One subsystem of AGORA2 Salmonella enterica subsp enterica serovar Enteritidis str CDC 2010K 1808, a genome-scale metabolic model of Salmonella enterica subsp enterica serovar Enteritidis str CDC 2010K 1808, version 2.01: 22 reactions and 33 genes.

1. aconitase (half-reaction A, Citrate hydro-lyase), EC 4.2.1.3
   Citrate ⇌ cis-Aconitate + H2O  (cytosol)
   Genes: SEEE1808_RS29260 or (SEEE1808_RS35065 and SEEE1808_RS35065)
   MetaNetX MNXR443

2. aconitase (half-reaction B, Isocitrate hydro-lyase), EC 4.2.1.3
   cis-Aconitate + H2O ⇌ Isocitrate  (cytosol)
   Genes: SEEE1808_RS29260 or (SEEE1808_RS35065 and SEEE1808_RS35065)
   MetaNetX MNXR30609

3. isocitrate dehydrogenase NAD irreversible
   Isocitrate + NAD+ → 2-Oxoglutarate + CO2 + NADH  (cytosol)

4. 2-oxoglutarate dehydrogenase, EC 1.2.4.2
   2-Oxoglutarate + H+ + Thiamine diphosphate → 3-Carboxy-1-hydroxypropyl-ThPP + CO2  (cytosol)
   Genes: 886721.3.1076_13.peg or 886721.3.3965_11.peg or 886721.3.3966_12.peg
   MetaNetX MNXR70375

5. 3-Carboxy-1-hydroxypropyl-ThPP:lipoamide, EC 1.2.4.2
   3-Carboxy-1-hydroxypropyl-ThPP + lipoamide ⇌ S-Succinyldihydrolipoamide + Thiamine diphosphate  (cytosol)
   Genes: 886721.3.1076_13.peg or 886721.3.3965_11.peg or 886721.3.3966_12.peg
   MetaNetX MNXR79613

6. Isocitrate Dehydrogenase (NADP), EC 1.1.1.42
   Isocitrate + NADP+ → 2-Oxoglutarate + CO2 + NADPH  (cytosol)
   Genes: 886721.3.472_7.peg

7. Isocitrate lyase, EC 4.1.3.1
   Isocitrate → glyoxylate + Succinate  (cytosol)
   Genes: 886721.3.2270_41.peg
   MetaNetX MNXR31733

8. succinate dehydrogenase
   FAD + Succinate → FADH2 + Fumarate  (cytosol)

9. fumarate reductase, EC 1.3.99.1
   Fumarate + Menaquinol 8 → Menaquinone 8 + Succinate  (cytosol)
   Genes: 886721.3.2121_24.peg or 886721.3.2122_26.peg
   MetaNetX MNXR26704

10. succinate dehydrogenase (irreversible) (menaquinone8)
   Menaquinone 8 + Succinate → Fumarate + Menaquinol 8  (cytosol)
   Genes: 886721.3.3961_29.peg or 886721.3.3962_33.peg

11. fumarate reductase, EC 1.3.99.1
   2-Demethylmenaquinol 8 + Fumarate → 2-Demethylmenaquinone 8 + Succinate  (cytosol)
   Genes: 886721.3.2121_24.peg or 886721.3.2122_26.peg
   MetaNetX MNXR69006

12. succinate dehydrogenase (irreversible), EC 1.3.5.2
   Ubiquinone-8 + Succinate → Fumarate + Ubiquinol-8  (cytosol)
   Genes: 886721.3.3961_29.peg or 886721.3.3962_33.peg
   MetaNetX MNXR69008

13. fumarate reductase, EC 1.3.99.1
   Fumarate + Ubiquinol-8 → Ubiquinone-8 + Succinate  (cytosol)

14. succinyl-CoA synthetase (ADP-forming), EC 6.2.1.5
   ATP + CoA + Succinate ⇌ ADP + phosphate + Succinyl-CoA  (cytosol)
   Genes: 886721.3.3967_21.peg or 886721.3.3968_20.peg
   MetaNetX MNXR4958

15. succinyl-CoA:enzyme N6-(dihydrolipoyl)lysine S-succinyltransferase, irreversible
   dihydrolipoamide + Succinyl-CoA → S-Succinyldihydrolipoamide + CoA  (cytosol)
   Genes: 886721.3.1076_13.peg or 886721.3.3965_11.peg or 886721.3.3966_12.peg

16. Fumarase, EC 4.2.1.2
   Fumarate + H2O ⇌ L-malate  (cytosol)
   Genes: 886721.3.2136_36.peg or 886721.3.2164_35.peg or 886721.3.2596_36.peg or 886721.3.2597_34.peg
   Rhea 12463; KEGG R01082; MetaNetX MNXR99705

17. Malate Dehydrogenase, EC 1.1.1.299, 1.1.1.37
   L-malate + NAD+ ⇌ H+ + NADH + Oxaloacetate  (cytosol)
   Genes: 886721.3.100_38.peg
   Rhea 21435; KEGG R00342; MetaNetX MNXR101439

18. Oxaloacetate synthase, reversible, EC 2.3.3.1, 2.3.3.3, 4.1.3.7
   Citrate + CoA + H+ ⇌ Acetyl-CoA + H2O + Oxaloacetate  (cytosol)
   Genes: 886721.3.3960.peg
   MetaNetX MNXR1298

19. phosphoenolpyruvate carboxykinase, EC 4.1.1.49
   ATP + Oxaloacetate → ADP + CO2 + Phosphoenolpyruvate  (cytosol)
   Genes: SEEE1808_RS38265

20. malic enzyme (NAD), EC 1.1.1.38
   L-malate + NAD+ → CO2 + NADH + Pyruvate  (cytosol)
   Genes: SEEE1808_RS35885
   MetaNetX MNXR3470

21. Citrate Lyase, EC 4.1.3.6
   Citrate → Acetate + Oxaloacetate  (cytosol)
   Genes: (SEEE1808_RS37270 or SEEE1808_RS34030) or (SEEE1808_RS37275 or SEEE1808_RS34025) or (SEEE1808_RS34035 or SEEE1808_RS37265)
   Rhea 10763; KEGG R00362; MetaNetX MNXR96731

22. succinate dehyrdogenase, EC 1.3.99.1
   FADH2 + Ubiquinone-8 ⇌ FAD + Ubiquinol-8  (cytosol)
   Genes: ((SEEE1808_RS42865 or SEEE1808_RS34195) and (SEEE1808_RS42870 or SEEE1808_RS34200)) or SEEE1808_RS42855 or SEEE1808_RS42860
   MetaNetX MNXR84240

Subsystem: Citric acid cycle